Pathway: Pinene, camphor and geraniol degradation - Burkholderia multivorans ATCC 17616 (JGI)
KEGG pathway bmu00907
Organism: Burkholderia multivorans ATCC 17616 (JGI) (Prokaryotes > Bacteria > Betaproteobacteria > Burkholderia)
The steps and any description are KEGG's general ones. This genome's genes are matched to them by orthology.
Class: Metabolism > Metabolism of terpenoids and polyketides

Reactions
* 3-Hydroxy-3-(4-methylpent-3-en-1-yl)glutaryl-CoA => 7-Methyl-3-oxo-6-octenoyl-CoA. 3-Hydroxy-3-(4-methylpent-3-en-1-yl)glutaryl-CoA <=> 7-Methyl-3-oxo-6-octenoyl-CoA + Acetate (R08090, EC 4.1.3.4). Catalysed by hydroxymethylglutaryl-CoA lyase: Bmul_1554, Bmul_2955.
* 7-Methyl-3-oxo-6-octenoyl-CoA => 5-Methylhex-4-enoyl-CoA. 7-Methyl-3-oxo-6-octenoyl-CoA + CoA <=> 5-Methylhex-4-enoyl-CoA + Acetyl-CoA (R08091, EC 2.3.1.16). Catalysed by acetyl-CoA acyltransferase: Bmul_0580.
* (2E)-5-Methylhexa-2,4-dienoyl-CoA => 3-Hydroxy-5-methylhex-4-enoyl-CoA. (2E)-5-Methylhexa-2,4-dienoyl-CoA + H2O <=> 3-Hydroxy-5-methylhex-4-enoyl-CoA (R08093, EC 4.2.1.17). Catalysed by enoyl-CoA hydratase: Bmul_2850.
* 5-Methyl-3-oxo-4-hexenoyl-CoA => 3-Methylcrotonyl-CoA. 5-Methyl-3-oxo-4-hexenoyl-CoA + CoA <=> 3-Methylcrotonyl-CoA + Acetyl-CoA (R08095, EC 2.3.1.16). Catalysed by acetyl-CoA acyltransferase: Bmul_0580.
* cis-2-Methyl-5-isopropylhexa-2,5-dienoyl-CoA => 3-Hydroxy-2,6-dimethyl-5-methylene-heptanoyl-CoA. cis-2-Methyl-5-isopropylhexa-2,5-dienoyl-CoA + H2O <=> 3-Hydroxy-2,6-dimethyl-5-methylene-heptanoyl-CoA (R06411, EC 4.2.1.17). Catalysed by enoyl-CoA hydratase: Bmul_2850.
* trans-2-Methyl-5-isopropylhexa-2,5-dienoyl-CoA => 3-Hydroxy-2,6-dimethyl-5-methylene-heptanoyl-CoA. trans-2-Methyl-5-isopropylhexa-2,5-dienoyl-CoA + H2O <=> 3-Hydroxy-2,6-dimethyl-5-methylene-heptanoyl-CoA (R06412, EC 4.2.1.17). Catalysed by enoyl-CoA hydratase: Bmul_2850.
